Fatty acid synthesis in an organism or community that the file does not name
Subsystem of iVM679 (opencobra/m_model_collection), a genome-scale metabolic model of an organism or community that the file does not name. It holds 3 reactions.
The model file names no subsystems; reactions are grouped by the subsystem or pathway that their identifiers have in BiGG, VMH, KEGG or MetaCyc, so a group may be only a fragment of its pathway.

1. 3-hydroxy-octadecanoyl-ACP synthesis
   nadph + 2 h + palmACP + malACP => nadp + co2 + 3hoctaACP + ACP  (cytoplasm)

2. C190cSN
   octeACP + amet => h + c190cACP + ahcys  (cytoplasm)

3. 3-hydroxy-palmetoyl-ACP synthesis
   nadph + 2 h + myrsACP + malACP => 3hpalmACP + ACP + nadp + co2  (cytoplasm)